A KEGG organism pathway
Organism: Bacillus subtilis subsp. subtilis AG1839 (Prokaryotes > Bacteria > Bacilli > Bacillus)
Derived from the reference map by orthology, which does not show that the pathway is active here.

Interactions and regulation (reference wiring, genes placed by orthology):
yrvO/nifS/iscS activates BSUB_02829 [tusA].
moaD binds moeB.
moaD activates moaE.
yrvO/nifS/iscS activates moeB.
yrvO/nifS/iscS activates thiI.
thiI binds thiF.
thiS activates thiF.

Genes:
yrvO (BSUB_02935): cysteine desulfurase [K04487; EC 2.8.1.7]
nifS (BSUB_02974): cysteine desulfurase [K04487; EC 2.8.1.7]
iscS (BSUB_03149): cysteine desulfurase [K04487; EC 2.8.1.7]
BSUB_02829: yrkI [K04085; EC 2.8.1.-]
trmU (BSUB_02934): tRNA-specific 2-thiouridylase MnmA [K00566; EC 2.8.1.13]
moaE (BSUB_01557): molybdopterin synthase large subunit [K03635; EC 2.8.1.12]
moaA (BSUB_03905): molybdenum cofactor biosynthesis protein A [K03639; EC 4.1.99.22]
moaD (BSUB_01558): molybdopterin synthase small subunit [K03636]
moeB (BSUB_01554): thiamine/molybdopterin biosynthesis MoeB-like protein [K21029; EC 2.7.7.80]
moaC (BSUB_00662): molybdenum cofactor biosynthesis protein MoaC [K03637; EC 4.6.1.17]
moaB (BSUB_03136): molybdopterin GTP-binding precursor Z biosynthesis component [K03638; EC 2.7.7.75]
thiI (BSUB_03148): thiamine biosynthesis protein ThiI [K03151; EC 2.8.1.4]
thiS (BSUB_01270): Sulfur carrier for synthesis of hydroxyethylthiazole phosphate [K03154]
thiF (BSUB_01272): thiamine/molybdopterin biosynthesis ThiF/MoeB-like protein [K03148; EC 2.7.7.73]

The pathway described above: Sulfur relay system - Bacillus subtilis subsp. subtilis AG1839
KEGG pathway bsut04122
Class: Genetic Information Processing > Folding, sorting and degradation

Ubiquitin and ubiquitin-like proteins (Ubls) are signalling messengers that control many cellular functions, such as cell proliferation, apoptosis, and DNA repair. It is suggested that Ub-protein modification evolved from prokaryotic sulfurtransfer systems. Molybdenum cofactor (Moco) and thiamin are sulfur-containing cofactors whose biosynthesis includes a key sulfur transfer step that uses unique sulfur carrier proteins, MoaD and ThiS. Ubiquitin, MoaD, and ThiS are all structurally related proteins whose C-termini are activated through adenylation by homologous E1-like enzymes. s2T biosynthesis may share similar chemistry with Moco and thiamin synthesis. In Saccharomyces cerevisiae, Urm1 and Uba4 function as part of a ubl protein conjugation system, though they have sequence homology to bacterial sulfur-transfer enzymes and the ability to function in sulfur transfer.
